One subsystem of 1948480.0 (lanl/friendlyNets), a genome-scale metabolic model of Dehalococcoidia bacterium UBA2158: 8 reactions and 9 genes.
The model file names no subsystems; reactions are grouped by the subsystem or pathway that their identifiers have in BiGG, VMH, KEGG or MetaCyc, so a group may be only a fragment of its pathway.

reaction | equation | compartment | EC | gene rule | PMID
ATP:D-tagatose-6-phosphate 1-phosphotransferase | D-Tagatose 6-phosphate + ATP → D-Tagatose 1,6-biphosphate + ADP + H+ | cytosol | 2.7.1.11, 2.7.1.144, 2.7.1.56 | MCZ7575645.1 or MCZ7575644.1 | -
UDPglucose 4-epimerase | UDP-glucose ⇌ UDP-galactose | cytosol | 5.1.3.2 | MCZ7576760.1 or MCZ7579009.1 or MCZ7578943.1 or MCZ7577721.1 | -
N-Acetyl-D-galactosamine 6-phosphate amidohydrolase | N-Acetyl-D-galactosamine 6-phosphate + H2O ⇌ D-Galactosamine 6-phosphate + Acetate | cytosol | 3.5.1.25 | MCZ7579030.1 | -
a-galactosidase (stachyose) | Stachyose + H2O → Galactose + Melitose | cytosol | 3.2.1.22 | MCZ7576865.1 | -
melibiose galactohydrolase | Melibiose + H2O ⇌ Galactose + D-Glucose | cytosol | 3.2.1.22 | MCZ7576865.1 | -
ATP:D-galactose 1-phosphotransferase | ATP + Galactose → D-Galactose 1-phosphate + ADP + H+ | cytosol | 2.7.1.6 | MCZ7576862.1 | -
Raffinose galactohydrolase | Melitose + H2O → Sucrose + Galactose | cytosol | 3.2.1.22 | MCZ7576865.1 | -
rxn03838 | Manninotriose + H2O → Galactose + Melibiose | cytosol | 3.2.1.22 | MCZ7576865.1 | -

Subsystem: Galactose metabolism